A KEGG organism pathway
Organism: Salmonella enterica subsp. enterica serovar Heidelberg 41578 (Prokaryotes > Bacteria > Enterobacteria > Salmonella) (part 1 of 2)
The steps and any description are KEGG's general ones. This genome's genes are matched to them by orthology.

Reaction sequence 1
(1) L-Glutamate => L-Glutamyl-tRNA(Glu). tRNA(Glu) + L-Glutamate + ATP <=> L-Glutamyl-tRNA(Glu) + Diphosphate + AMP (R05578, EC 6.1.1.17). Catalysed by glutamyl-tRNA synthetase: gltX (SEEH1578_21405).
(2) L-Glutamyl-tRNA(Glu) => (S)-4-Amino-5-oxopentanoate. L-Glutamyl-tRNA(Glu) + NADPH + H+ <=> (S)-4-Amino-5-oxopentanoate + tRNA(Glu) + NADP+ (R04109, EC 1.2.1.70). Catalysed by glutamyl-tRNA reductase: hemA (SEEH1578_18140).
(3) (S)-4-Amino-5-oxopentanoate => 5-Aminolevulinate. 5-Aminolevulinate <=> (S)-4-Amino-5-oxopentanoate (R02272, EC 5.4.3.8). Catalysed by glutamate-1-semialdehyde 2,1-aminomutase: SEEH1578_10130.
(4) 5-Aminolevulinate => Porphobilinogen. 2 5-Aminolevulinate <=> Porphobilinogen + 2 H2O (R00036, EC 4.2.1.24). Catalysed by porphobilinogen synthase: SEEH1578_11280.
(5) Porphobilinogen => Hydroxymethylbilane. 4 Porphobilinogen + H2O <=> Hydroxymethylbilane + 4 Ammonia (R00084, EC 2.5.1.61). Catalysed by hydroxymethylbilane synthase: hemC (SEEH1578_05785).
(6) Hydroxymethylbilane => Uroporphyrinogen III. Hydroxymethylbilane <=> Uroporphyrinogen III + H2O (R03165, EC 4.2.1.75). Catalysed by uroporphyrinogen-III synthase: hemD (SEEH1578_05780).
(7) Uroporphyrinogen III => Coproporphyrinogen III. Uroporphyrinogen III <=> Coproporphyrinogen III + 4 CO2 (R03197, EC 4.1.1.37). Catalysed by uroporphyrinogen decarboxylase: hemE (SEEH1578_07015).
(8) Coproporphyrinogen III => Protoporphyrinogen IX. Coproporphyrinogen III + Oxygen <=> Protoporphyrinogen IX + 2 CO2 + 2 H2O (R03220, EC 1.3.3.3). Catalysed by coproporphyrinogen III oxidase: SEEH1578_21580. Alternatively: Coproporphyrinogen III + 2 S-Adenosyl-L-methionine <=> Protoporphyrinogen IX + 2 CO2 + 2 L-Methionine + 2 5'-Deoxyadenosine (R06895, EC 1.3.98.3). Catalysed by oxygen-independent coproporphyrinogen III oxidase: SEEH1578_06070.
(9) Protoporphyrinogen IX => Protoporphyrin. Protoporphyrinogen IX + 3 Quinone <=> Protoporphyrin + 3 Hydroquinone (R09489, EC 1.3.5.3). Catalysed by menaquinone-dependent protoporphyrinogen oxidase: hemG (SEEH1578_06015).
(10) Protoporphyrin => Heme. Protoporphyrin + Fe2+ <=> Heme + 2 H+ (R00310, EC 4.98.1.1). Catalysed by protoporphyrin/coproporphyrin ferrochelatase: hemH (SEEH1578_11880).

Reaction sequence 2
(1) Cob(II)yrinate a,c diamide => Adenosyl cobyrinate a,c diamide. 2 ATP + 2 Cob(II)yrinate a,c diamide + [Reduced NADPH---hemoprotein reductase] <=> 2 Triphosphate + 2 Adenosyl cobyrinate a,c diamide + [Oxidized NADPH---hemoprotein reductase] (R12184, EC 2.5.1.17). Catalysed by cob(I)alamin adenosyltransferase: SEEH1578_17865.
(2) Adenosyl cobyrinate a,c diamide => Adenosyl cobyrinate hexaamide. Adenosyl cobyrinate a,c diamide + 4 L-Glutamine + 4 ATP + 4 H2O <=> Adenosyl cobyrinate hexaamide + 4 L-Glutamate + 4 Orthophosphate + 4 ADP (R05225, EC 6.3.5.10). Catalysed by adenosylcobyric acid synthase: SEEH1578_19375.
(3) Adenosyl cobyrinate hexaamide => Adenosyl cobinamide. ATP + Adenosyl cobyrinate hexaamide + (R)-1-Aminopropan-2-ol <=> ADP + Orthophosphate + Adenosyl cobinamide (R07302, EC 6.3.1.10). Catalysed by adenosylcobinamide-phosphate synthase: SEEH1578_19450.
(4) Adenosyl cobinamide => Adenosyl cobinamide phosphate. Adenosyl cobinamide + ATP <=> Adenosyl cobinamide phosphate + ADP (R05221, EC 2.7.1.156). Catalysed by adenosylcobinamide kinase / adenosylcobinamide-phosphate guanylyltransferase: cobU (SEEH1578_19370). Alternatively: Adenosyl cobinamide + GTP <=> Adenosyl cobinamide phosphate + GDP (R06558, EC 2.7.1.156). Catalysed by adenosylcobinamide kinase / adenosylcobinamide-phosphate guanylyltransferase: cobU.
* Alternative to steps 3-4: Adenosyl cobyrinate hexaamide => Adenosyl cobinamide phosphate. Adenosyl cobyrinate hexaamide + D-1-Aminopropan-2-ol O-phosphate + ATP <=> Adenosyl cobinamide phosphate + ADP + Orthophosphate (R06529, EC 6.3.1.10). Catalysed by adenosylcobinamide-phosphate synthase: SEEH1578_19450.
(5) Adenosyl cobinamide phosphate => Adenosine-GDP-cobinamide. Adenosyl cobinamide phosphate + GTP <=> Adenosine-GDP-cobinamide + Diphosphate (R05222, EC 2.7.7.62). Catalysed by adenosylcobinamide kinase / adenosylcobinamide-phosphate guanylyltransferase: cobU.
(6) New starting compound: Dimethylbenzimidazole => N1-(5-Phospho-alpha-D-ribosyl)-5,6-dimethylbenzimidazole. Nicotinate D-ribonucleotide + Dimethylbenzimidazole <=> Nicotinate + N1-(5-Phospho-alpha-D-ribosyl)-5,6-dimethylbenzimidazole + H+ (R04148, EC 2.4.2.21). Catalysed by nicotinate-nucleotide--dimethylbenzimidazole phosphoribosyltransferase: cobT (SEEH1578_19360).
(7) N1-(5-Phospho-alpha-D-ribosyl)-5,6-dimethylbenzimidazole => alpha-Ribazole. N1-(5-Phospho-alpha-D-ribosyl)-5,6-dimethylbenzimidazole + H2O <=> alpha-Ribazole + Orthophosphate (R04594, EC 3.1.3.73). Catalysed by alpha-ribazole phosphatase: SEEH1578_12650.
(8) Adenosine-GDP-cobinamide + alpha-Ribazole => Cobamide coenzyme. Cobamide coenzyme + GMP <=> Adenosine-GDP-cobinamide + alpha-Ribazole (R05223, EC 2.7.8.26). Catalysed by adenosylcobinamide-GDP ribazoletransferase: cobS (SEEH1578_19365).

Reaction sequence 3
(1) Malonyl-[acyl-carrier protein] => Malonyl-[acp] methyl ester. S-Adenosyl-L-methionine + Malonyl-[acyl-carrier protein] <=> S-Adenosyl-L-homocysteine + Malonyl-[acp] methyl ester (R09543, EC 2.1.1.197). Catalysed by malonyl-CoA O-methyltransferase: SEEH1578_13375.
(2) Malonyl-[acp] methyl ester => 3-Ketoglutaryl-[acp] methyl ester. Malonyl-[acp] methyl ester + Malonyl-[acyl-carrier protein] <=> 3-Ketoglutaryl-[acp] methyl ester + CO2 + Acyl-carrier protein (R10115, EC 2.3.1.179, 2.3.1.41). Catalysed by 3-oxoacyl-[acyl-carrier-protein] synthase I: SEEH1578_21165; 3-oxoacyl-[acyl-carrier-protein] synthase II: SEEH1578_15220.
(3) 3-Ketoglutaryl-[acp] methyl ester => 3-Hydroxyglutaryl-[acp] methyl ester. 3-Ketoglutaryl-[acp] methyl ester + NADPH + H+ <=> 3-Hydroxyglutaryl-[acp] methyl ester + NADP+ (R10116, EC 1.1.1.100). Catalysed by 3-oxoacyl-[acyl-carrier protein] reductase: SEEH1578_01230, fabG (SEEH1578_15210).
(4) 3-Hydroxyglutaryl-[acp] methyl ester => Enoylglutaryl-[acp] methyl ester. 3-Hydroxyglutaryl-[acp] methyl ester <=> Enoylglutaryl-[acp] methyl ester + H2O (R10117, EC 4.2.1.59). Catalysed by 3-hydroxyacyl-[acyl-carrier-protein] dehydratase: fabZ (SEEH1578_10255).
(5) Enoylglutaryl-[acp] methyl ester => Glutaryl-[acp] methyl ester. Enoylglutaryl-[acp] methyl ester + NADPH + H+ <=> Glutaryl-[acp] methyl ester + NADP+ (R10118, EC 1.3.1.10). Catalysed by enoyl-[acyl-carrier protein] reductase I: SEEH1578_17760.
(6) Glutaryl-[acp] methyl ester => 3-Ketopimeloyl-[acp] methyl ester. Glutaryl-[acp] methyl ester + Malonyl-[acyl-carrier protein] <=> 3-Ketopimeloyl-[acp] methyl ester + CO2 + Acyl-carrier protein (R10119, EC 2.3.1.179, 2.3.1.41). Catalysed by 3-oxoacyl-[acyl-carrier-protein] synthase I: SEEH1578_21165; 3-oxoacyl-[acyl-carrier-protein] synthase II: SEEH1578_15220.
(7) 3-Ketopimeloyl-[acp] methyl ester => 3-Hydroxypimeloyl-[acp] methyl ester. 3-Ketopimeloyl-[acp] methyl ester + NADPH + H+ <=> 3-Hydroxypimeloyl-[acp] methyl ester + NADP+ (R10120, EC 1.1.1.100). Catalysed by 3-oxoacyl-[acyl-carrier protein] reductase: SEEH1578_01230, fabG.
(8) 3-Hydroxypimeloyl-[acp] methyl ester => Enoylpimeloyl-[acp] methyl ester. 3-Hydroxypimeloyl-[acp] methyl ester <=> Enoylpimeloyl-[acp] methyl ester + H2O (R10121, EC 4.2.1.59). Catalysed by 3-hydroxyacyl-[acyl-carrier-protein] dehydratase: fabZ.
(9) Enoylpimeloyl-[acp] methyl ester => Pimeloyl-[acyl-carrier protein] methyl ester. Enoylpimeloyl-[acp] methyl ester + NADPH + H+ <=> Pimeloyl-[acyl-carrier protein] methyl ester + NADP+ (R10122, EC 1.3.1.10). Catalysed by enoyl-[acyl-carrier protein] reductase I: SEEH1578_17760.
(10) Pimeloyl-[acyl-carrier protein] methyl ester => Pimeloyl-[acyl-carrier protein]. Pimeloyl-[acyl-carrier protein] methyl ester + H2O <=> Pimeloyl-[acyl-carrier protein] + Methanol (R09725, EC 3.1.1.85). Catalysed by pimeloyl-[acyl-carrier protein] methyl ester esterase: SEEH1578_03625.

Reaction sequence 4
(1) GTP => 2,5-Diamino-6-(5-phospho-D-ribosylamino)pyrimidin-4(3H)-one. GTP + 4 H2O <=> Formate + 2,5-Diamino-6-(5-phospho-D-ribosylamino)pyrimidin-4(3H)-one + 2 Orthophosphate (R00425, EC 3.5.4.25). Catalysed by GTP cyclohydrolase II: ribA (SEEH1578_17820).
(2) 2,5-Diamino-6-(5-phospho-D-ribosylamino)pyrimidin-4(3H)-one => 5-Amino-6-(5'-phosphoribosylamino)uracil. 2,5-Diamino-6-(5-phospho-D-ribosylamino)pyrimidin-4(3H)-one + H2O <=> 5-Amino-6-(5'-phosphoribosylamino)uracil + Ammonia (R03459, EC 3.5.4.26). Catalysed by diaminohydroxyphosphoribosylaminopyrimidine deaminase / 5-amino-6-(5-phosphoribosylamino)uracil reductase: ribD (SEEH1578_11510).
(3) 5-Amino-6-(5'-phosphoribosylamino)uracil => 5-Amino-6-(5'-phospho-D-ribitylamino)uracil. 5-Amino-6-(5'-phospho-D-ribitylamino)uracil + NADP+ <=> 5-Amino-6-(5'-phosphoribosylamino)uracil + NADPH + H+ (R03458, EC 1.1.1.193). Catalysed by diaminohydroxyphosphoribosylaminopyrimidine deaminase / 5-amino-6-(5-phosphoribosylamino)uracil reductase: ribD.
(4) 5-Amino-6-(5'-phospho-D-ribitylamino)uracil => 5-Amino-6-(1-D-ribitylamino)uracil. 5-Amino-6-(5'-phospho-D-ribitylamino)uracil + H2O <=> 5-Amino-6-(1-D-ribitylamino)uracil + Orthophosphate (R07280, EC 3.1.3.104). Catalysed by FMN hydrolase / 5-amino-6-(5-phospho-D-ribitylamino)uracil phosphatase: SEEH1578_13735; FMN hydrolase / 5-amino-6-(5-phospho-D-ribitylamino)uracil phosphatase: SEEH1578_05825.
(5) New starting compound: D-Ribulose 5-phosphate => L-3,4-Dihydroxybutan-2-one 4-phosphate. D-Ribulose 5-phosphate <=> L-3,4-Dihydroxybutan-2-one 4-phosphate + Formate (R07281, EC 4.1.99.12). Catalysed by 3,4-dihydroxy 2-butanone 4-phosphate synthase: ribB (SEEH1578_02120).
(6) 5-Amino-6-(1-D-ribitylamino)uracil + L-3,4-Dihydroxybutan-2-one 4-phosphate => 6,7-Dimethyl-8-(D-ribityl)lumazine. 5-Amino-6-(1-D-ribitylamino)uracil + L-3,4-Dihydroxybutan-2-one 4-phosphate <=> 6,7-Dimethyl-8-(D-ribityl)lumazine + 2 H2O + Orthophosphate (R04457, EC 2.5.1.78). Catalysed by 6,7-dimethyl-8-ribityllumazine synthase: SEEH1578_11515.
(7) 6,7-Dimethyl-8-(D-ribityl)lumazine => Riboflavin. 2 6,7-Dimethyl-8-(D-ribityl)lumazine <=> Riboflavin + 5-Amino-6-(1-D-ribitylamino)uracil (R00066, EC 2.5.1.9). Catalysed by riboflavin synthase: SEEH1578_16355.
(8) Riboflavin => FMN. ATP + Riboflavin <=> ADP + FMN (R00549, EC 2.7.1.26). Catalysed by riboflavin kinase / FMN adenylyltransferase: SEEH1578_09260.
(9) FMN => FAD. ATP + FMN <=> Diphosphate + FAD (R00161, EC 2.7.7.2). Catalysed by riboflavin kinase / FMN adenylyltransferase: SEEH1578_09260.

Reaction sequence 5
(1) Chorismate <=> 4-Hydroxybenzoate. 4-Hydroxybenzoate + Pyruvate <=> Chorismate (R01302, EC 4.1.3.40). Catalysed by chorismate lyase: ubiC (SEEH1578_07335).
(2) 4-Hydroxybenzoate + all-trans-Polyprenyl diphosphate => 4-Hydroxy-3-polyprenylbenzoate. all-trans-Polyprenyl diphosphate + 4-Hydroxybenzoate <=> 4-Hydroxy-3-polyprenylbenzoate + Diphosphate (R05000, EC 2.5.1.39). Catalysed by 4-hydroxybenzoate polyprenyltransferase: ubiA (SEEH1578_07340).
(3) 4-Hydroxy-3-polyprenylbenzoate => 2-Polyprenylphenol. 2-Polyprenylphenol + CO2 <=> 4-Hydroxy-3-polyprenylbenzoate (R04985, EC 4.1.1.98). Catalysed by 4-hydroxy-3-polyprenylbenzoate decarboxylase: SEEH1578_05975; flavin prenyltransferase: SEEH1578_21055, SEEH1578_23415.
(4) 2-Polyprenylphenol => 2-Polyprenyl-6-hydroxyphenol. 2-Polyprenylphenol + NADPH + H+ + Oxygen <=> 2-Polyprenyl-6-hydroxyphenol + NADP+ + H2O (R08768, EC 1.14.13.240). Catalysed by 2-polyprenylphenol 6-hydroxylase: SEEH1578_01400.
(5) 2-Polyprenyl-6-hydroxyphenol => 2-Polyprenyl-6-methoxyphenol. 2-Polyprenyl-6-hydroxyphenol + S-Adenosyl-L-methionine <=> 2-Polyprenyl-6-methoxyphenol + S-Adenosyl-L-homocysteine (R08769, EC 2.1.1.222). Catalysed by 2-polyprenyl-6-hydroxyphenyl methylase / 3-demethylubiquinone-9 3-methyltransferase: SEEH1578_20655.
(6) 2-Polyprenyl-6-methoxyphenol => 2-Methoxy-6-all-trans-polyprenyl-1,4-benzoquinol. 2-Polyprenyl-6-methoxyphenol + Oxygen <=> 2-Methoxy-6-all-trans-polyprenyl-1,4-benzoquinol + H2O (R12658, EC 1.14.13.-). Catalysed by 2-octaprenyl-6-methoxyphenol hydroxylase: SEEH1578_01405.
(7) 2-Methoxy-6-all-trans-polyprenyl-1,4-benzoquinol => 5-Methoxy-2-methyl-3-(all-trans-polyprenyl)benzene-1,4-diol. S-Adenosyl-L-methionine + 2-Methoxy-6-all-trans-polyprenyl-1,4-benzoquinol <=> S-Adenosyl-L-homocysteine + 5-Methoxy-2-methyl-3-(all-trans-polyprenyl)benzene-1,4-diol (R09737, EC 2.1.1.201). Catalysed by demethylmenaquinone methyltransferase / 2-methoxy-6-polyprenyl-1,4-benzoquinol methylase: ubiE (SEEH1578_05935).
(8) 5-Methoxy-2-methyl-3-(all-trans-polyprenyl)benzene-1,4-diol => 3-Demethylubiquinol. 5-Methoxy-2-methyl-3-(all-trans-polyprenyl)benzene-1,4-diol + Reduced acceptor + Oxygen <=> 3-Demethylubiquinol + Acceptor + H2O (R12067, EC 1.14.99.60). Catalysed by 3-demethoxyubiquinol 3-hydroxylase: ubiF (SEEH1578_12790).
(9) 3-Demethylubiquinol => Ubiquinol. S-Adenosyl-L-methionine + 3-Demethylubiquinol <=> S-Adenosyl-L-homocysteine + Ubiquinol (R12657, EC 2.1.1.64). Catalysed by 2-polyprenyl-6-hydroxyphenyl methylase / 3-demethylubiquinone-9 3-methyltransferase: SEEH1578_20655.

Reaction sequence 6 (genes listed for only part of it)
(1) Sulfur-carrier protein => Adenylyl-[sulfur-carrier protein]. Sulfur-carrier protein + ATP <=> Adenylyl-[sulfur-carrier protein] + Diphosphate (R07459, EC 2.7.7.73). Catalysed by sulfur carrier protein ThiS adenylyltransferase: SEEH1578_06990.
(2) Adenylyl-[sulfur-carrier protein] => Thiocarboxy-[sulfur-carrier protein]. [Enzyme]-S-sulfanylcysteine + Adenylyl-[sulfur-carrier protein] + Reduced acceptor <=> AMP + Thiocarboxy-[sulfur-carrier protein] + [Enzyme]-cysteine + Acceptor (R07461, EC 2.8.1.4). Catalysed by tRNA uracil 4-sulfurtransferase: SEEH1578_11555.
(3) New starting compound: L-Tyrosine => Iminoglycine. L-Tyrosine + S-Adenosyl-L-methionine + Reduced acceptor <=> Iminoglycine + 4-Cresol + 5'-Deoxyadenosine + L-Methionine + Acceptor (R10246, EC 4.1.99.19). Catalysed by 2-iminoacetate synthase: thiH (SEEH1578_06975).
(4) 1-Deoxy-D-xylulose 5-phosphate + Iminoglycine + Thiocarboxy-[sulfur-carrier protein] => 2-[(2R,5Z)-2-Carboxy-4-methylthiazol-5(2H)-ylidene]ethyl phosphate. 1-Deoxy-D-xylulose 5-phosphate + Iminoglycine + Thiocarboxy-[sulfur-carrier protein] <=> 2-[(2R,5Z)-2-Carboxy-4-methylthiazol-5(2H)-ylidene]ethyl phosphate + Sulfur-carrier protein + 2 H2O (R10247, EC 2.8.1.10). Catalysed by thiazole synthase: thiG (SEEH1578_06980).
(5) 2-[(2R,5Z)-2-Carboxy-4-methylthiazol-5(2H)-ylidene]ethyl phosphate => 2-(2-Carboxy-4-methylthiazol-5-yl)ethyl phosphate. Reaction R09977. No gene is listed for this step.
(6) New starting compound: Aminoimidazole ribotide => 4-Amino-2-methyl-5-(phosphooxymethyl)pyrimidine. Aminoimidazole ribotide + S-Adenosyl-L-methionine <=> 4-Amino-2-methyl-5-(phosphooxymethyl)pyrimidine + 5'-Deoxyadenosine + L-Methionine + Formate + CO (R03472, EC 4.1.99.17). Catalysed by phosphomethylpyrimidine synthase: SEEH1578_07000.
(7) 4-Amino-2-methyl-5-(phosphooxymethyl)pyrimidine => 4-Amino-5-hydroxymethyl-2-methylpyrimidine diphosphate. ATP + 4-Amino-2-methyl-5-(phosphooxymethyl)pyrimidine <=> ADP + 4-Amino-5-hydroxymethyl-2-methylpyrimidine diphosphate (R04509, EC 2.7.4.7). Catalysed by hydroxymethylpyrimidine/phosphomethylpyrimidine kinase: SEEH1578_20000.
(8) 4-Amino-5-hydroxymethyl-2-methylpyrimidine diphosphate + 2-(2-Carboxy-4-methylthiazol-5-yl)ethyl phosphate => Thiamin monophosphate. 4-Amino-5-hydroxymethyl-2-methylpyrimidine diphosphate + 2-(2-Carboxy-4-methylthiazol-5-yl)ethyl phosphate <=> Thiamin monophosphate + Diphosphate + CO2 (R10712, EC 2.5.1.3). Catalysed by thiamine-phosphate pyrophosphorylase: SEEH1578_06995.
(9) Thiamin monophosphate => Thiamin diphosphate. ATP + Thiamin monophosphate <=> ADP + Thiamin diphosphate (R00617, EC 2.7.4.16). Catalysed by thiamine-monophosphate kinase: SEEH1578_11525.

Reaction sequence 7
(1) L-Glutamyl-tRNA(Glu) => (S)-4-Amino-5-oxopentanoate. Reaction R04109 (hemA), as in step 2 of reaction sequence 1.
(2) (S)-4-Amino-5-oxopentanoate => 5-Aminolevulinate. Reaction R02272 (SEEH1578_10130), as in step 3 of reaction sequence 1.
(3) 5-Aminolevulinate => Porphobilinogen. Reaction R00036 (SEEH1578_11280), as in step 4 of reaction sequence 1.
(4) Porphobilinogen => Hydroxymethylbilane. Reaction R00084 (hemC), as in step 5 of reaction sequence 1.
(5) Hydroxymethylbilane => Uroporphyrinogen III. Reaction R03165 (hemD), as in step 6 of reaction sequence 1.
(6) Uroporphyrinogen III => Precorrin 2. 2 S-Adenosyl-L-methionine + Uroporphyrinogen III <=> 2 S-Adenosyl-L-homocysteine + Precorrin 2 (R03194, EC 2.1.1.107). Catalysed by uroporphyrin-III C-methyltransferase / precorrin-2 dehydrogenase / sirohydrochlorin ferrochelatase: cysG (SEEH1578_03470); uroporphyrin-III C-methyltransferase: SEEH1578_05775.
(7) Precorrin 2 => Sirohydrochlorin. Precorrin 2 + NAD+ <=> Sirohydrochlorin + NADH + H+ (R03947, EC 1.3.1.76). Catalysed by uroporphyrin-III C-methyltransferase / precorrin-2 dehydrogenase / sirohydrochlorin ferrochelatase: cysG.
(8) Sirohydrochlorin => Siroheme. Siroheme + 2 H+ <=> Fe2+ + Sirohydrochlorin (R02864, EC 4.99.1.4). Catalysed by uroporphyrin-III C-methyltransferase / precorrin-2 dehydrogenase / sirohydrochlorin ferrochelatase: cysG.

Reaction sequence 8
(1) Chorismate <=> 4-Hydroxybenzoate. Reaction R01302 (ubiC), as in step 1 of reaction sequence 5.
(2) 4-Hydroxybenzoate + all-trans-Polyprenyl diphosphate => 4-Hydroxy-3-polyprenylbenzoate. Reaction R05000 (ubiA), as in step 2 of reaction sequence 5.
(3) 4-Hydroxy-3-polyprenylbenzoate => 2-Polyprenylphenol. Reaction R04985 (SEEH1578_05975, SEEH1578_21055, SEEH1578_23415), as in step 3 of reaction sequence 5.
(4) 2-Polyprenylphenol => 2-Polyprenyl-6-hydroxyphenol. 2-Polyprenylphenol + Prephenate + Acceptor <=> 2-Polyprenyl-6-hydroxyphenol + Phenylpyruvate + CO2 + Reduced acceptor (R13439, EC 1.97.1.15). Catalysed by 2-(all-trans-polyprenyl)phenol 6-hydroxylase (prephenate) UbiU: SEEH1578_02490; 2-(all-trans-polyprenyl)phenol 6-hydroxylase (prephenate) UbiV: SEEH1578_02495.
(5) 2-Polyprenyl-6-hydroxyphenol => 2-Polyprenyl-6-methoxyphenol. Reaction R08769 (SEEH1578_20655), as in step 5 of reaction sequence 5.
(6) 2-Polyprenyl-6-methoxyphenol => 2-Methoxy-6-all-trans-polyprenyl-1,4-benzoquinol. 2-Polyprenyl-6-methoxyphenol + Prephenate + Acceptor <=> 2-Methoxy-6-all-trans-polyprenyl-1,4-benzoquinol + Phenylpyruvate + CO2 + Reduced acceptor (R13440, EC 1.97.1.15). Catalysed by 2-(all-trans-polyprenyl)phenol 6-hydroxylase (prephenate) UbiU: SEEH1578_02490; 2-(all-trans-polyprenyl)phenol 6-hydroxylase (prephenate) UbiV: SEEH1578_02495.
(7) 2-Methoxy-6-all-trans-polyprenyl-1,4-benzoquinol => 5-Methoxy-2-methyl-3-(all-trans-polyprenyl)benzene-1,4-diol. Reaction R09737 (ubiE), as in step 7 of reaction sequence 5.
(8) 5-Methoxy-2-methyl-3-(all-trans-polyprenyl)benzene-1,4-diol => 3-Demethylubiquinol. 5-Methoxy-2-methyl-3-(all-trans-polyprenyl)benzene-1,4-diol + Prephenate + Acceptor <=> 3-Demethylubiquinol + Phenylpyruvate + CO2 + Reduced acceptor (R13441, EC 1.97.1.15). Catalysed by 2-(all-trans-polyprenyl)phenol 6-hydroxylase (prephenate) UbiU: SEEH1578_02490; 2-(all-trans-polyprenyl)phenol 6-hydroxylase (prephenate) UbiV: SEEH1578_02495.
(9) 3-Demethylubiquinol => Ubiquinol. Reaction R12657 (SEEH1578_20655), as in step 9 of reaction sequence 5.

Reaction sequence 9 (genes listed for only part of it)
(1) GTP => Formamidopyrimidine nucleoside triphosphate. GTP + H2O <=> Formamidopyrimidine nucleoside triphosphate (R00428, EC 3.5.4.16). Catalysed by GTP cyclohydrolase IA: folE (SEEH1578_20240).
(2) Formamidopyrimidine nucleoside triphosphate => 2,5-Diaminopyrimidine nucleoside triphosphate. Formamidopyrimidine nucleoside triphosphate + H2O <=> 2,5-Diaminopyrimidine nucleoside triphosphate + Formate (R05046, EC 3.5.4.16). Catalysed by GTP cyclohydrolase IA: folE.
(3) 2,5-Diaminopyrimidine nucleoside triphosphate <=> 2,5-Diamino-6-(5'-triphosphoryl-3',4'-trihydroxy-2'-oxopentyl)-amino-4-oxopyrimidine (R05048, EC 3.5.4.16). Catalysed by GTP cyclohydrolase IA: folE.
(4) 2,5-Diamino-6-(5'-triphosphoryl-3',4'-trihydroxy-2'-oxopentyl)-amino-4-oxopyrimidine => 7,8-Dihydroneopterin 3'-triphosphate. 7,8-Dihydroneopterin 3'-triphosphate + H2O <=> 2,5-Diamino-6-(5'-triphosphoryl-3',4'-trihydroxy-2'-oxopentyl)-amino-4-oxopyrimidine (R04639, EC 3.5.4.16). Catalysed by GTP cyclohydrolase IA: folE.
(5) 7,8-Dihydroneopterin 3'-triphosphate => Dihydroneopterin phosphate. 7,8-Dihydroneopterin 3'-triphosphate + H2O <=> Dihydroneopterin phosphate + Diphosphate (R04638, EC 3.6.1.67). Catalysed by dihydroneopterin triphosphate diphosphatase: nudB (SEEH1578_18805).
(6) Dihydroneopterin phosphate => 7,8-Dihydroneopterin. Reaction R04621. No gene is listed for this step.
(7) 7,8-Dihydroneopterin => 6-(Hydroxymethyl)-7,8-dihydropterin. 7,8-Dihydroneopterin <=> Glycolaldehyde + 6-(Hydroxymethyl)-7,8-dihydropterin (R03504, EC 4.1.2.25). Catalysed by 7,8-dihydroneopterin aldolase/epimerase/oxygenase: folB (SEEH1578_02175).
(8) 6-(Hydroxymethyl)-7,8-dihydropterin => 6-Hydroxymethyl-7,8-dihydropterin diphosphate. ATP + 6-(Hydroxymethyl)-7,8-dihydropterin <=> AMP + 6-Hydroxymethyl-7,8-dihydropterin diphosphate (R03503, EC 2.7.6.3). Catalysed by 2-amino-4-hydroxy-6-hydroxymethyldihydropteridine diphosphokinase: SEEH1578_10030.
(9) From the product of step 7: 6-(Hydroxymethyl)-7,8-dihydropterin => Dihydropteroate. 6-(Hydroxymethyl)-7,8-dihydropterin + 4-Aminobenzoate <=> Dihydropteroate + H2O (R03066, EC 2.5.1.15). Catalysed by dihydropteroate synthase: folP (SEEH1578_02575).
(10) From the product of step 8: 6-Hydroxymethyl-7,8-dihydropterin diphosphate => Dihydropteroate. 6-Hydroxymethyl-7,8-dihydropterin diphosphate + 4-Aminobenzoate <=> Diphosphate + Dihydropteroate (R03067, EC 2.5.1.15). Catalysed by dihydropteroate synthase: folP.
(11) Dihydropteroate => Dihydrofolate. ATP + Dihydropteroate + L-Glutamate <=> ADP + Orthophosphate + Dihydrofolate (R02237, EC 6.3.2.12, 6.3.2.17). Catalysed by dihydrofolate synthase / folylpolyglutamate synthase: SEEH1578_21100.
(12) Dihydrofolate <=> Tetrahydrofolate. Tetrahydrofolate + NAD+ <=> Dihydrofolate + NADH + H+ (R00936, EC 1.5.1.3). Catalysed by dihydrofolate reductase: folA (SEEH1578_09465). Alternatively: Tetrahydrofolate + NADP+ <=> Dihydrofolate + NADPH + H+ (R00939, EC 1.5.1.3). Catalysed by dihydrofolate reductase: folA.

Reaction sequence 10
(1) D-Erythrose 4-phosphate <=> 4-Phospho-D-erythronate. D-Erythrose 4-phosphate + NAD+ + H2O <=> 4-Phospho-D-erythronate + NADH + H+ (R01825, EC 1.2.1.72). Catalysed by D-erythrose 4-phosphate dehydrogenase: SEEH1578_01470.
(2) 4-Phospho-D-erythronate <=> 2-Oxo-3-hydroxy-4-phosphobutanoate. 4-Phospho-D-erythronate + NAD+ <=> 2-Oxo-3-hydroxy-4-phosphobutanoate + NADH + H+ (R04210, EC 1.1.1.290). Catalysed by erythronate-4-phosphate dehydrogenase: SEEH1578_21125.
(3) 2-Oxo-3-hydroxy-4-phosphobutanoate <=> O-Phospho-4-hydroxy-L-threonine. O-Phospho-4-hydroxy-L-threonine + 2-Oxoglutarate <=> 2-Oxo-3-hydroxy-4-phosphobutanoate + L-Glutamate (R05085, EC 2.6.1.52). Catalysed by phosphoserine aminotransferase: SEEH1578_14085.
(4) O-Phospho-4-hydroxy-L-threonine => 2-Amino-3-oxo-4-phosphonooxybutyrate. O-Phospho-4-hydroxy-L-threonine + NAD+ <=> 2-Amino-3-oxo-4-phosphonooxybutyrate + NADH + H+ (R05681, EC 1.1.1.262). Catalysed by 4-hydroxythreonine-4-phosphate dehydrogenase: pdxA (SEEH1578_09485).
(5) 2-Amino-3-oxo-4-phosphonooxybutyrate => 3-Amino-2-oxopropyl phosphate. 2-Amino-3-oxo-4-phosphonooxybutyrate <=> 3-Amino-2-oxopropyl phosphate + CO2 (R07406, EC 1.1.1.262). Catalysed by 4-hydroxythreonine-4-phosphate dehydrogenase: pdxA.
(6) 3-Amino-2-oxopropyl phosphate => Pyridoxine phosphate. 3-Amino-2-oxopropyl phosphate + 1-Deoxy-D-xylulose 5-phosphate <=> Pyridoxine phosphate + Orthophosphate + 2 H2O (R05838, EC 2.6.99.2). Catalysed by pyridoxine 5-phosphate synthase: SEEH1578_22215.
(7) Pyridoxine phosphate => Pyridoxal phosphate. Pyridoxine phosphate + Oxygen <=> Hydrogen peroxide + Pyridoxal phosphate (R00278, EC 1.4.3.5). Catalysed by pyridoxamine 5'-phosphate oxidase: SEEH1578_16470.

Reaction sequence 11
(1) L-Glutamine => Carbamoyl phosphate. 2 ATP + L-Glutamine + HCO3- + H2O <=> 2 ADP + Orthophosphate + L-Glutamate + Carbamoyl phosphate (R00575, EC 6.3.5.5). Catalysed by carbamoyl-phosphate synthase large subunit: carB (SEEH1578_09365); carbamoyl-phosphate synthase small subunit: SEEH1578_09360.
(2) Carbamoyl phosphate => N-Carbamoyl-L-aspartate. Carbamoyl phosphate + L-Aspartate <=> Orthophosphate + N-Carbamoyl-L-aspartate (R01397, EC 2.1.3.2). Catalysed by aspartate carbamoyltransferase catalytic subunit: pyrB (SEEH1578_08365); aspartate carbamoyltransferase regulatory subunit: SEEH1578_08360.
(3) N-Carbamoyl-L-aspartate => (S)-Dihydroorotate. (S)-Dihydroorotate + H2O <=> N-Carbamoyl-L-aspartate (R01993, EC 3.5.2.3). Catalysed by dihydroorotase: SEEH1578_08290, SEEH1578_15045.
(4) (S)-Dihydroorotate => Orotate. (S)-Dihydroorotate + Quinone <=> Orotate + Hydroquinone (R01868, EC 1.3.5.2). Catalysed by dihydroorotate dehydrogenase: SEEH1578_14530.

The pathway described above: Biosynthesis of cofactors - Salmonella enterica subsp. enterica serovar Heidelberg 41578
KEGG pathway seeh01240
Class: Pathway map
